Pathway: Metabolic pathways - Burkholderia latens (part 3 of 10)
KEGG pathway blat01100
Organism: Burkholderia latens (Prokaryotes > Bacteria > Betaproteobacteria > Burkholderia)
Genes are placed on KEGG's reference pathway by orthology. The organism may not use every step.

Benzoate degradation, benzoate => catechol / methylbenzoate => methylcatechol (module M00551, complete in this genome):
Step 3: New starting compound: Toluate <=> cis-1,2-Dihydroxy-4-methylcyclohexa-3,5-diene-1-carboxylate. Toluate + Oxygen + NADH + H+ <=> cis-1,2-Dihydroxy-4-methylcyclohexa-3,5-diene-1-carboxylate + NAD+ (R05290, EC 1.14.12.-). Catalysed by benzoate/toluate 1,2-dioxygenase subunit alpha: WK25_16355; benzoate/toluate 1,2-dioxygenase subunit beta: WK25_16350; benzoate/toluate 1,2-dioxygenase reductase component: WK25_16345.
Step 4: cis-1,2-Dihydroxy-4-methylcyclohexa-3,5-diene-1-carboxylate <=> 4-Methylcatechol. cis-1,2-Dihydroxy-4-methylcyclohexa-3,5-diene-1-carboxylate + NAD+ <=> 4-Methylcatechol + CO2 + NADH + H+ (R05292, EC 1.3.1.67). Catalysed by dihydroxycyclohexadiene carboxylate dehydrogenase: benD.
Step 5: New starting compound: o-Toluate <=> 1,2-Dihydroxy-6-methylcyclohexa-3,5-dienecarboxylate. o-Toluate + Oxygen + NADH + H+ <=> 1,2-Dihydroxy-6-methylcyclohexa-3,5-dienecarboxylate + NAD+ (R05428, EC 1.14.12.-). Catalysed by benzoate/toluate 1,2-dioxygenase subunit alpha: WK25_16355; benzoate/toluate 1,2-dioxygenase subunit beta: WK25_16350; benzoate/toluate 1,2-dioxygenase reductase component: WK25_16345.
Step 6: 1,2-Dihydroxy-6-methylcyclohexa-3,5-dienecarboxylate <=> 2,3-Dihydroxytoluene. 1,2-Dihydroxy-6-methylcyclohexa-3,5-dienecarboxylate + NAD+ <=> 2,3-Dihydroxytoluene + NADH + CO2 + H+ (R05314, EC 1.3.1.68). Catalysed by dihydroxycyclohexadiene carboxylate dehydrogenase: benD.
Step 7: New starting compound: m-Methylbenzoate <=> 1,6-Dihydroxy-5-methylcyclohexa-2,4-dienecarboxylate. m-Methylbenzoate + NADH + Oxygen + H+ <=> 1,6-Dihydroxy-5-methylcyclohexa-2,4-dienecarboxylate + NAD+ (R05665, EC 1.14.12.-). Catalysed by benzoate/toluate 1,2-dioxygenase subunit alpha: WK25_16355; benzoate/toluate 1,2-dioxygenase subunit beta: WK25_16350; benzoate/toluate 1,2-dioxygenase reductase component: WK25_16345.
Step 8: 1,6-Dihydroxy-5-methylcyclohexa-2,4-dienecarboxylate <=> 2,3-Dihydroxytoluene. 1,6-Dihydroxy-5-methylcyclohexa-2,4-dienecarboxylate + NAD+ <=> 2,3-Dihydroxytoluene + CO2 + NADH + H+ (R05309, EC 1.3.1.-). Catalysed by dihydroxycyclohexadiene carboxylate dehydrogenase: benD.

PreQ1 biosynthesis, GTP => 7-Aminomethyl-7-deazaguanine (module M00988, complete in this genome):
Step 1: GTP <=> Formamidopyrimidine nucleoside triphosphate. Reaction R00428 (WK25_17475, WK25_19690, WK25_22035), as in step 1 of module M00126.
Step 2: Formamidopyrimidine nucleoside triphosphate <=> 2,5-Diaminopyrimidine nucleoside triphosphate. Reaction R05046 (WK25_17475, WK25_19690, WK25_22035), as in step 2 of module M00126.
Step 3: 2,5-Diaminopyrimidine nucleoside triphosphate <=> 2,5-Diamino-6-(5'-triphosphoryl-3',4'-trihydroxy-2'-oxopentyl)-amino-4-oxopyrimidine. Reaction R05048 (WK25_17475, WK25_19690, WK25_22035), as in step 3 of module M00126.
Step 4: 2,5-Diamino-6-(5'-triphosphoryl-3',4'-trihydroxy-2'-oxopentyl)-amino-4-oxopyrimidine <=> 7,8-Dihydroneopterin 3'-triphosphate. Reaction R04639 (WK25_17475, WK25_19690, WK25_22035), as in step 4 of module M00126.
Step 5: 7,8-Dihydroneopterin 3'-triphosphate <=> 6-Carboxy-5,6,7,8-tetrahydropterin. 7,8-Dihydroneopterin 3'-triphosphate + H2O <=> 6-Carboxy-5,6,7,8-tetrahydropterin + Acetaldehyde + Triphosphate (R09959, EC 4.1.2.50). Catalysed by 6-pyruvoyltetrahydropterin/6-carboxytetrahydropterin synthase: WK25_15130.
Step 6: 6-Carboxy-5,6,7,8-tetrahydropterin <=> 7-Carboxy-7-carbaguanine. 6-Carboxy-5,6,7,8-tetrahydropterin <=> 7-Carboxy-7-carbaguanine + Ammonia (R10002, EC 4.3.99.3). Catalysed by 7-carboxy-7-deazaguanine synthase: WK25_15135.
Step 7: 7-Carboxy-7-carbaguanine <=> 7-Cyano-7-carbaguanine. 2 ATP + Ammonia + 7-Carboxy-7-carbaguanine <=> 2 AMP + 2 Diphosphate + 7-Cyano-7-carbaguanine (R09978, EC 6.3.4.20). Catalysed by 7-cyano-7-deazaguanine synthase: WK25_15140, WK25_20485.
Step 8: 7-Cyano-7-carbaguanine <=> 7-Aminomethyl-7-carbaguanine. 7-Aminomethyl-7-carbaguanine + 2 NADP+ <=> 7-Cyano-7-carbaguanine + 2 NADPH + 2 H+ (R07605, EC 1.7.1.13). Catalysed by 7-cyano-7-deazaguanine reductase: WK25_13265.

Shikimate pathway, phosphoenolpyruvate + erythrose-4P => chorismate (module M00022, complete in this genome):
Step 1: Phosphoenolpyruvate + D-Erythrose 4-phosphate <=> 2-Dehydro-3-deoxy-D-arabino-heptonate 7-phosphate. Phosphoenolpyruvate + D-Erythrose 4-phosphate + H2O <=> 2-Dehydro-3-deoxy-D-arabino-heptonate 7-phosphate + Orthophosphate (R01826, EC 2.5.1.54). Catalysed by 3-deoxy-7-phosphoheptulonate synthase: WK25_03525, WK25_29260.
Step 2: 2-Dehydro-3-deoxy-D-arabino-heptonate 7-phosphate <=> 3-Dehydroquinate. 2-Dehydro-3-deoxy-D-arabino-heptonate 7-phosphate <=> 3-Dehydroquinate + Orthophosphate (R03083, EC 4.2.3.4). Catalysed by 3-dehydroquinate synthase: WK25_00735.
Step 3: 3-Dehydroquinate <=> 3-Dehydroshikimate. 3-Dehydroquinate <=> 3-Dehydroshikimate + H2O (R03084, EC 4.2.1.10). Catalysed by 3-dehydroquinate dehydratase II: WK25_02925, WK25_28360.
Step 4: 3-Dehydroshikimate <=> Shikimate. Shikimate + NADP+ <=> 3-Dehydroshikimate + NADPH + H+ (R02413, EC 1.1.1.25). Catalysed by shikimate dehydrogenase: aroE (WK25_02955), aroE (WK25_29510).
Step 5: Shikimate <=> Shikimate 3-phosphate. ATP + Shikimate <=> ADP + Shikimate 3-phosphate (R02412, EC 2.7.1.71). Catalysed by shikimate kinase: WK25_00740.
Step 6: Shikimate 3-phosphate <=> 5-O-(1-Carboxyvinyl)-3-phosphoshikimate. Phosphoenolpyruvate + Shikimate 3-phosphate <=> Orthophosphate + 5-O-(1-Carboxyvinyl)-3-phosphoshikimate (R03460, EC 2.5.1.19). Catalysed by 3-phosphoshikimate 1-carboxyvinyltransferase: WK25_04935.
Step 7: 5-O-(1-Carboxyvinyl)-3-phosphoshikimate <=> Chorismate. 5-O-(1-Carboxyvinyl)-3-phosphoshikimate <=> Chorismate + Orthophosphate (R01714, EC 4.2.3.5). Catalysed by chorismate synthase: WK25_07120.

Trans-cinnamate degradation, trans-cinnamate => acetyl-CoA (module M00545, complete in this genome):
Step 1: trans-Cinnamate <=> cis-3-(3-Carboxyethenyl)-3,5-cyclohexadiene-1,2-diol. trans-Cinnamate + Oxygen + NADH + H+ <=> cis-3-(3-Carboxyethenyl)-3,5-cyclohexadiene-1,2-diol + NAD+ (R06783, EC 1.14.12.19). Catalysed by 3-phenylpropionate/trans-cinnamate dioxygenase ferredoxin reductase component: WK25_25785; 3-phenylpropionate/trans-cinnamate dioxygenase ferredoxin component: WK25_25845.
Step 2: cis-3-(3-Carboxyethenyl)-3,5-cyclohexadiene-1,2-diol <=> trans-2,3-Dihydroxycinnamate. Reaction R06785. No gene is listed for this step.
Step 3: From the substrate of step 1: trans-Cinnamate <=> trans-3-Hydroxycinnamate. Reaction R06781. No gene is listed for this step.
Step 4: trans-3-Hydroxycinnamate <=> trans-2,3-Dihydroxycinnamate. trans-3-Hydroxycinnamate + Oxygen + NADH + H+ <=> trans-2,3-Dihydroxycinnamate + H2O + NAD+ (R06787, EC 1.14.13.127). Catalysed by 3-(3-hydroxy-phenyl)propionate hydroxylase: WK25_03795, WK25_17345, WK25_27500.
Step 5: trans-2,3-Dihydroxycinnamate <=> 2-Hydroxy-6-ketononatrienedioate. trans-2,3-Dihydroxycinnamate + Oxygen <=> 2-Hydroxy-6-ketononatrienedioate (R06788, EC 1.13.11.16). Catalysed by 2,3-dihydroxyphenylpropionate 1,2-dioxygenase: mhpB (WK25_27495).
Step 6: 2-Hydroxy-6-ketononatrienedioate <=> 2-Hydroxy-2,4-pentadienoate. 2-Hydroxy-6-ketononatrienedioate + H2O <=> 2-Hydroxy-2,4-pentadienoate + Fumarate (R06789, EC 3.7.1.14). Catalysed by 2-hydroxy-6-oxonona-2,4-dienedioate hydrolase: WK25_27470.
Step 7: 2-Hydroxy-2,4-pentadienoate <=> 4-Hydroxy-2-oxopentanoate. 2-Hydroxy-2,4-pentadienoate + H2O <=> 4-Hydroxy-2-oxopentanoate (R02601, EC 4.2.1.80). Catalysed by 2-keto-4-pentenoate hydratase: WK25_27490.
Step 8: 4-Hydroxy-2-oxopentanoate <=> Acetaldehyde. Acetaldehyde + Pyruvate <=> 4-Hydroxy-2-oxopentanoate (R00750, EC 4.1.3.39). Catalysed by 4-hydroxy 2-oxovalerate aldolase: WK25_27480.
Step 9: Acetaldehyde <=> Acetyl-CoA. Acetaldehyde + CoA + NAD+ <=> Acetyl-CoA + NADH + H+ (R00228, EC 1.2.1.10). Catalysed by acetaldehyde dehydrogenase: WK25_27485.

Betaine degradation, bacteria, betaine => pyruvate (module M00975, complete in this genome):
Step 1: Betaine <=> N,N-Dimethylglycine. Betaine + NADH + H+ + Oxygen <=> N,N-Dimethylglycine + NAD+ + Formaldehyde + H2O (R13016, EC 1.14.13.251). Catalysed by glycine betaine monooxygenase A: WK25_27590; glycine betaine monooxygenase B: WK25_27585.
Step 2: N,N-Dimethylglycine <=> Sarcosine. N,N-Dimethylglycine + 2 Oxidized ferredoxin + H2O <=> Sarcosine + Formaldehyde + 2 Reduced ferredoxin + 2 H+ (R13028, EC 1.5.7.3). Catalysed by N,N-dimethylglycine/sarcosine dehydrogenase: WK25_27610; N,N-dimethylglycine/sarcosine dehydrogenase ferredoxin subunit: WK25_27605; N,N-dimethylglycine/sarcosine catabolism electron transfer flavoprotein subunit alpha: WK25_27600; N,N-dimethylglycine/sarcosine catabolism electron transfer flavoprotein subunit beta: WK25_27595.
Step 3: Sarcosine <=> Glycine. Sarcosine + H2O + Oxygen <=> Glycine + Formaldehyde + Hydrogen peroxide (R00610, EC 1.5.3.1). Catalysed by sarcosine oxidase, subunit alpha: WK25_27840; sarcosine oxidase, subunit beta: WK25_27850; sarcosine oxidase, subunit delta: WK25_27845; sarcosine oxidase, subunit gamma: WK25_27835. Alternatively: Sarcosine + Tetrahydrofolate + Oxygen <=> Glycine + 5,10-Methylenetetrahydrofolate + Hydrogen peroxide (R12967, EC 1.5.3.24). Catalysed by sarcosine oxidase, subunit alpha: WK25_27840; sarcosine oxidase, subunit beta: WK25_27850; sarcosine oxidase, subunit delta: WK25_27845; sarcosine oxidase, subunit gamma: WK25_27835. Alternatively: Sarcosine + 2 Oxidized ferredoxin + H2O <=> Glycine + Formaldehyde + 2 Reduced ferredoxin + 2 H+ (R13029, EC 1.5.7.3). Catalysed by N,N-dimethylglycine/sarcosine dehydrogenase: WK25_27610; N,N-dimethylglycine/sarcosine dehydrogenase ferredoxin subunit: WK25_27605; N,N-dimethylglycine/sarcosine catabolism electron transfer flavoprotein subunit alpha: WK25_27600; N,N-dimethylglycine/sarcosine catabolism electron transfer flavoprotein subunit beta: WK25_27595.
Step 4: Glycine <=> L-Serine. 5,10-Methylenetetrahydrofolate + Glycine + H2O <=> Tetrahydrofolate + L-Serine (R00945, EC 2.1.2.1). Catalysed by glycine hydroxymethyltransferase: glyA (WK25_03730), WK25_15875, glyA (WK25_20310), glyA (WK25_27625).
Step 5: L-Serine <=> Pyruvate. L-Serine <=> Pyruvate + Ammonia (R00220, EC 4.3.1.17, 4.3.1.19). Catalysed by L-serine dehydratase: WK25_02000, WK25_27855; threonine dehydratase: WK25_09455, WK25_13260, eutB (WK25_18040); L-serine/L-threonine ammonia-lyase: WK25_06280.

UDP-MurNAc biosynthesis, Fru-6P => UDP-MurNAc (module M00995, complete in this genome):
Step 1: D-Fructose 6-phosphate <=> D-Glucosamine 6-phosphate. L-Glutamine + D-Fructose 6-phosphate <=> L-Glutamate + D-Glucosamine 6-phosphate (R00768, EC 2.6.1.16). Catalysed by glutamine---fructose-6-phosphate transaminase (isomerizing): WK25_13620, WK25_14440, WK25_20535, WK25_21390, WK25_23050.
Step 2: D-Glucosamine 6-phosphate <=> alpha-D-Glucosamine 1-phosphate. alpha-D-Glucosamine 1-phosphate <=> D-Glucosamine 6-phosphate (R02060, EC 5.4.2.10). Catalysed by phosphoglucosamine mutase: glmM (WK25_06485).
Step 3: alpha-D-Glucosamine 1-phosphate <=> N-Acetyl-alpha-D-glucosamine 1-phosphate. Acetyl-CoA + alpha-D-Glucosamine 1-phosphate <=> CoA + N-Acetyl-alpha-D-glucosamine 1-phosphate (R05332, EC 2.3.1.157). Catalysed by bifunctional UDP-N-acetylglucosamine pyrophosphorylase / glucosamine-1-phosphate N-acetyltransferase: glmU (WK25_14435).
Step 4: N-Acetyl-alpha-D-glucosamine 1-phosphate <=> UDP-N-acetyl-alpha-D-glucosamine. UTP + N-Acetyl-alpha-D-glucosamine 1-phosphate <=> Diphosphate + UDP-N-acetyl-alpha-D-glucosamine (R00416, EC 2.7.7.23). Catalysed by bifunctional UDP-N-acetylglucosamine pyrophosphorylase / glucosamine-1-phosphate N-acetyltransferase: glmU.
Step 5: UDP-N-acetyl-alpha-D-glucosamine <=> UDP-N-acetyl-3-(1-carboxyvinyl)-D-glucosamine. Phosphoenolpyruvate + UDP-N-acetyl-alpha-D-glucosamine <=> UDP-N-acetyl-3-(1-carboxyvinyl)-D-glucosamine + Orthophosphate (R00660, EC 2.5.1.7). Catalysed by UDP-N-acetylglucosamine 1-carboxyvinyltransferase: WK25_00590, WK25_24285.
Step 6: UDP-N-acetyl-3-(1-carboxyvinyl)-D-glucosamine <=> UDP-N-acetylmuramate. UDP-N-acetylmuramate + NAD+ <=> UDP-N-acetyl-3-(1-carboxyvinyl)-D-glucosamine + NADH + H+ (R03191, EC 1.3.1.98). Catalysed by UDP-N-acetylmuramate dehydrogenase: WK25_12395. Alternatively: UDP-N-acetylmuramate + NADP+ <=> UDP-N-acetyl-3-(1-carboxyvinyl)-D-glucosamine + NADPH + H+ (R03192, EC 1.3.1.98). Catalysed by UDP-N-acetylmuramate dehydrogenase: WK25_12395.

Tryptophan biosynthesis, chorismate => tryptophan (module M00023, complete in this genome):
Step 1: Chorismate <=> Anthranilate. Chorismate + Ammonia <=> Anthranilate + Pyruvate + H2O (R00985, EC 4.1.3.27). Catalysed by anthranilate synthase component I: WK25_00120; anthranilate synthase component II: WK25_00125. Alternatively: Chorismate + L-Glutamine <=> Anthranilate + Pyruvate + L-Glutamate (R00986, EC 4.1.3.27). Catalysed by anthranilate synthase component I: WK25_00120; anthranilate synthase component II: WK25_00125.
Step 2: Anthranilate <=> N-(5-Phospho-D-ribosyl)anthranilate. N-(5-Phospho-D-ribosyl)anthranilate + Diphosphate <=> Anthranilate + 5-Phospho-alpha-D-ribose 1-diphosphate (R01073, EC 2.4.2.18). Catalysed by anthranilate phosphoribosyltransferase: trpD (WK25_00130).
Step 3: N-(5-Phospho-D-ribosyl)anthranilate <=> 1-(2-Carboxyphenylamino)-1-deoxy-D-ribulose 5-phosphate (R03509, EC 5.3.1.24). Catalysed by phosphoribosylanthranilate isomerase: WK25_22365.
Step 4: 1-(2-Carboxyphenylamino)-1-deoxy-D-ribulose 5-phosphate <=> Indoleglycerol phosphate. 1-(2-Carboxyphenylamino)-1-deoxy-D-ribulose 5-phosphate <=> Indoleglycerol phosphate + CO2 + H2O (R03508, EC 4.1.1.48). Catalysed by indole-3-glycerol phosphate synthase: trpC (WK25_00135).
Step 5: Indoleglycerol phosphate <=> L-Tryptophan. L-Serine + Indoleglycerol phosphate <=> L-Tryptophan + D-Glyceraldehyde 3-phosphate + H2O (R02722, EC 4.2.1.20). Catalysed by tryptophan synthase alpha chain: WK25_22380; tryptophan synthase beta chain: WK25_22370.

Ornithine biosynthesis, glutamate => ornithine (module M00028, complete in this genome):
Step 1: L-Glutamate <=> N-Acetyl-L-glutamate. Acetyl-CoA + L-Glutamate <=> CoA + N-Acetyl-L-glutamate (R00259, EC 2.3.1.1). Catalysed by glutamate N-acetyltransferase / amino-acid N-acetyltransferase: argJ (WK25_02735); amino-acid N-acetyltransferase: WK25_10450.
Step 2: N-Acetyl-L-glutamate <=> N-Acetyl-L-glutamate 5-phosphate. ATP + N-Acetyl-L-glutamate <=> ADP + N-Acetyl-L-glutamate 5-phosphate (R02649, EC 2.7.2.8). Catalysed by acetylglutamate kinase: WK25_15025.
Step 3: N-Acetyl-L-glutamate 5-phosphate <=> N-Acetyl-L-glutamate 5-semialdehyde. N-Acetyl-L-glutamate 5-semialdehyde + Orthophosphate + NADP+ <=> N-Acetyl-L-glutamate 5-phosphate + NADPH + H+ (R03443, EC 1.2.1.38). Catalysed by N-acetyl-gamma-glutamyl-phosphate reductase: WK25_01170, WK25_19550.
Step 4: N-Acetyl-L-glutamate 5-semialdehyde <=> N-Acetylornithine. N-Acetylornithine + 2-Oxoglutarate <=> N-Acetyl-L-glutamate 5-semialdehyde + L-Glutamate (R02283, EC 2.6.1.11). Catalysed by acetylornithine/N-succinyldiaminopimelate aminotransferase: argD.
Step 5: N-Acetylornithine <=> L-Ornithine. N-Acetylornithine + H2O <=> Acetate + L-Ornithine (R00669, EC 3.5.1.16). Catalysed by acetylornithine deacetylase: WK25_09450, WK25_16885. Alternatively: N-Acetylornithine + L-Glutamate <=> L-Ornithine + N-Acetyl-L-glutamate (R02282, EC 2.3.1.35). Catalysed by glutamate N-acetyltransferase / amino-acid N-acetyltransferase: argJ.

Pyrimidine degradation, uracil => beta-alanine, thymine => 3-aminoisobutanoate (module M00046, complete in this genome):
Step 1: Uracil <=> 5,6-Dihydrouracil. 5,6-Dihydrouracil + NAD+ <=> Uracil + NADH + H+ (R00977, EC 1.3.1.1). Catalysed by dihydropyrimidine dehydrogenase (NAD+) subunit PreT: WK25_17810; dihydropyrimidine dehydrogenase (NAD+) subunit PreA: WK25_17805.
Step 2: 5,6-Dihydrouracil <=> 3-Ureidopropionate. 5,6-Dihydrouracil + H2O <=> 3-Ureidopropionate (R02269, EC 3.5.2.2). Catalysed by dihydropyrimidinase: WK25_17795.
Step 3: 3-Ureidopropionate <=> beta-Alanine. 3-Ureidopropionate + H2O <=> beta-Alanine + CO2 + Ammonia (R00905, EC 3.5.1.6). Catalysed by beta-ureidopropionase / N-carbamoyl-L-amino-acid hydrolase: WK25_06260, WK25_17815, WK25_23035.
Step 4: New starting compound: Thymine <=> (R)-5,6-Dihydrothymine. (R)-5,6-Dihydrothymine + NAD+ <=> Thymine + NADH + H+ (R11026, EC 1.3.1.1). Catalysed by dihydropyrimidine dehydrogenase (NAD+) subunit PreT: WK25_17810; dihydropyrimidine dehydrogenase (NAD+) subunit PreA: WK25_17805.
Step 5: (R)-5,6-Dihydrothymine <=> (R)-3-Ureidoisobutyrate. (R)-5,6-Dihydrothymine + H2O <=> (R)-3-Ureidoisobutyrate (R03055, EC 3.5.2.2). Catalysed by dihydropyrimidinase: WK25_17795.
Step 6: (R)-3-Ureidoisobutyrate <=> (R)-3-Amino-2-methylpropanoate. (R)-3-Ureidoisobutyrate + H2O <=> (R)-3-Amino-2-methylpropanoate + CO2 + Ammonia (R04666, EC 3.5.1.6). Catalysed by beta-ureidopropionase / N-carbamoyl-L-amino-acid hydrolase: WK25_06260, WK25_17815, WK25_23035.

Glyoxylate cycle (module M00012, complete in this genome):
Step 1: Acetyl-CoA + Oxaloacetate <=> Citrate. Reaction R00351 (WK25_12290, gltA, WK25_29020), as in step 1 of module M00009.
Step 2: Citrate <=> cis-Aconitate. Reaction R01325 (WK25_16940, acnA), as in step 2 of module M00009.
Step 3: cis-Aconitate <=> Isocitrate. Reaction R01900 (WK25_16940, acnA), as in step 2 of module M00009.
Step 4: Isocitrate <=> Glyoxylate. Isocitrate <=> Succinate + Glyoxylate (R00479, EC 4.1.3.1). Catalysed by isocitrate/methylisocitrate lyase: WK25_09870, WK25_24790.
Step 5: Acetyl-CoA + Glyoxylate <=> (S)-Malate. (S)-Malate + CoA <=> Acetyl-CoA + H2O + Glyoxylate (R00472, EC 2.3.3.9). Catalysed by malate synthase: WK25_09890, WK25_29520.
Step 6: (S)-Malate <=> Oxaloacetate. Reaction R00342 (WK25_22255), as in step 10 of module M00009.

Threonine biosynthesis, aspartate => homoserine => threonine (module M00018, complete in this genome):
Step 1: L-Aspartate <=> 4-Phospho-L-aspartate. Reaction R00480 (WK25_10020), as in step 1 of module M00016.
Step 2: 4-Phospho-L-aspartate <=> L-Aspartate 4-semialdehyde. Reaction R02291 (WK25_22350), as in step 2 of module M00016.
Step 3: L-Aspartate 4-semialdehyde <=> L-Homoserine. L-Homoserine + NAD+ <=> L-Aspartate 4-semialdehyde + NADH + H+ (R01773, EC 1.1.1.3). Catalysed by homoserine dehydrogenase: WK25_08975. Alternatively: L-Homoserine + NADP+ <=> L-Aspartate 4-semialdehyde + NADPH + H+ (R01775, EC 1.1.1.3). Catalysed by homoserine dehydrogenase: WK25_08975.
Step 4: L-Homoserine <=> O-Phospho-L-homoserine. ATP + L-Homoserine <=> ADP + O-Phospho-L-homoserine (R01771, EC 2.7.1.39). Catalysed by homoserine kinase type II: WK25_21970.
Step 5: O-Phospho-L-homoserine <=> L-Threonine. O-Phospho-L-homoserine + H2O <=> L-Threonine + Orthophosphate (R01466, EC 4.2.3.1). Catalysed by threonine synthase: WK25_08970.

Pyrimidine deoxyribonucleotide biosynthesis, UDP => dTTP (module M00938, complete in this genome):
Step 1: UDP <=> dUDP. Reaction R02018 (WK25_02875, WK25_02880), as in step 7 of module M00053.
Step 2: dUDP <=> dUTP. Reaction R02331 (WK25_08780), as in step 8 of module M00053.
Step 3: dUTP <=> dUMP. dUTP + H2O <=> dUMP + Diphosphate (R02100, EC 3.6.1.23). Catalysed by dUTP diphosphatase: WK25_12200.
Step 4: dUMP <=> dTMP. dUMP + 5,10-Methylenetetrahydrofolate <=> Dihydrofolate + dTMP (R02101, EC 2.1.1.45). Catalysed by thymidylate synthase: thyA (WK25_05135).
Step 5: dTMP <=> dTDP. ATP + dTMP <=> ADP + dTDP (R02094, EC 2.7.4.9). Catalysed by dTMP kinase: tmk (WK25_09165).
Step 6: dTDP <=> dTTP. ATP + dTDP <=> ADP + dTTP (R02093, EC 2.7.4.6). Catalysed by nucleoside-diphosphate kinase: WK25_08780.

Adenine ribonucleotide degradation, AMP => Urate (module M00958, complete in this genome):
Step 1: AMP <=> IMP. Reaction R00181. No gene is listed for this step.
Step 2: IMP <=> Inosine. IMP + H2O <=> Inosine + Orthophosphate (R01126, EC 3.1.3.5). Catalysed by 5'/3'-nucleotidase: WK25_08820, WK25_20065.
Step 3: From the substrate of step 1: AMP <=> Adenosine. AMP + H2O <=> Adenosine + Orthophosphate (R00183, EC 3.1.3.5). Catalysed by 5'/3'-nucleotidase: WK25_08820, WK25_20065.
Step 4: Adenosine <=> Inosine. Adenosine + H2O <=> Inosine + Ammonia (R01560, EC 3.5.4.4). Catalysed by purine-nucleoside/S-methyl-5'-thioadenosine phosphorylase / adenosine deaminase: WK25_08660.
Step 5: Inosine <=> Hypoxanthine. Inosine + Orthophosphate <=> Hypoxanthine + alpha-D-Ribose 1-phosphate (R01863, EC 2.4.2.1). Catalysed by purine-nucleoside/S-methyl-5'-thioadenosine phosphorylase / adenosine deaminase: WK25_08660; purine/pyrimidine-nucleoside phosphorylase: WK25_25200.
Step 6: Hypoxanthine <=> Xanthine. Hypoxanthine + NAD+ + H2O <=> Xanthine + NADH + H+ (R01768, EC 1.17.1.4). Catalysed by xanthine dehydrogenase YagR molybdenum-binding subunit: WK25_14290; xanthine dehydrogenase YagS FAD-binding subunit: WK25_14295; xanthine dehydrogenase FAD-binding subunit: WK25_17145; xanthine dehydrogenase small subunit: WK25_03875; xanthine dehydrogenase large subunit: WK25_03880; xanthine dehydrogenase YagT iron-sulfur-binding subunit: WK25_14300.
Step 7: Xanthine <=> Urate. Xanthine + NAD+ + H2O <=> Urate + NADH + H+ (R02103, EC 1.17.1.4). Catalysed by xanthine dehydrogenase YagR molybdenum-binding subunit: WK25_14290; xanthine dehydrogenase YagS FAD-binding subunit: WK25_14295; xanthine dehydrogenase FAD-binding subunit: WK25_17145; xanthine dehydrogenase small subunit: WK25_03875; xanthine dehydrogenase large subunit: WK25_03880; xanthine dehydrogenase YagT iron-sulfur-binding subunit: WK25_14300.

Guanine ribonucleotide biosynthesis, IMP => GDP,GTP (module M00050, complete in this genome):
Step 1: IMP <=> Xanthosine 5'-phosphate. IMP + NAD+ + H2O <=> Xanthosine 5'-phosphate + NADH + H+ (R01130, EC 1.1.1.205). Catalysed by IMP dehydrogenase: WK25_09590.
Step 2: Xanthosine 5'-phosphate <=> GMP. ATP + Xanthosine 5'-phosphate + Ammonia <=> AMP + Diphosphate + GMP (R01230, EC 6.3.5.2). Catalysed by GMP synthase (glutamine-hydrolysing): WK25_02330, guaA (WK25_09580). Alternatively: ATP + Xanthosine 5'-phosphate + L-Glutamine + H2O <=> AMP + Diphosphate + GMP + L-Glutamate (R01231, EC 6.3.5.2). Catalysed by GMP synthase (glutamine-hydrolysing): WK25_02330, guaA.
Step 3: GMP <=> GDP. ATP + GMP <=> ADP + GDP (R00332, EC 2.7.4.8). Catalysed by guanylate kinase: WK25_04685.
Step 4: GDP <=> GTP. ATP + GDP <=> ADP + GTP (R00330, EC 2.7.4.6). Catalysed by nucleoside-diphosphate kinase: WK25_08780.

Pyrimidine ribonucleotide biosynthesis, UMP => UDP/UTP,CDP/CTP (module M00052, complete in this genome):
Step 1: UMP <=> UDP. ATP + UMP <=> ADP + UDP (R00158, EC 2.7.4.22). Catalysed by uridylate kinase: WK25_09720.
Step 2: UDP <=> UTP. ATP + UDP <=> ADP + UTP (R00156, EC 2.7.4.6). Catalysed by nucleoside-diphosphate kinase: WK25_08780.
Step 3: UTP <=> CTP. ATP + UTP + Ammonia <=> ADP + Orthophosphate + CTP (R00571, EC 6.3.4.2). Catalysed by CTP synthase: pyrG (WK25_10210). Alternatively: ATP + UTP + L-Glutamine + H2O <=> ADP + Orthophosphate + CTP + L-Glutamate (R00573, EC 6.3.4.2). Catalysed by CTP synthase: pyrG.
Step 4: CTP <=> CDP. ATP + CDP <=> ADP + CTP (R00570, EC 2.7.4.6). Catalysed by nucleoside-diphosphate kinase: WK25_08780.

ADP-LDmanHep biosynthesis, sedoheptulose-7P => ADP-LDmanHep (module M00064, complete in this genome):
Step 1: Sedoheptulose 7-phosphate <=> D-glycero-beta-D-manno-Heptose 7-phosphate (R05645, EC 5.3.1.28). Catalysed by D-sedoheptulose 7-phosphate isomerase: WK25_01280, WK25_23465.
Step 2: D-glycero-beta-D-manno-Heptose 7-phosphate <=> D-glycero-beta-D-manno-Heptose 1,7-bisphosphate. ATP + D-glycero-beta-D-manno-Heptose 7-phosphate <=> ADP + D-glycero-beta-D-manno-Heptose 1,7-bisphosphate (R05646, EC 2.7.1.167). Catalysed by D-glycero-beta-D-manno-heptose-7-phosphate kinase: WK25_04970.
Step 3: D-glycero-beta-D-manno-Heptose 1,7-bisphosphate <=> D-glycero-beta-D-manno-Heptose 1-phosphate. D-glycero-beta-D-manno-Heptose 1,7-bisphosphate + H2O <=> D-glycero-beta-D-manno-Heptose 1-phosphate + Orthophosphate (R05647, EC 3.1.3.82). Catalysed by D-glycero-D-manno-heptose 1,7-bisphosphate phosphatase: WK25_13095, WK25_16805, WK25_23475.
Step 4: D-glycero-beta-D-manno-Heptose 1-phosphate <=> ADP-D-glycero-beta-D-manno-heptose. ATP + D-glycero-beta-D-manno-Heptose 1-phosphate <=> Diphosphate + ADP-D-glycero-beta-D-manno-heptose (R05644, EC 2.7.7.70). Catalysed by D-glycero-beta-D-manno-heptose 1-phosphate adenylyltransferase: WK25_14065.
Step 5: ADP-D-glycero-beta-D-manno-heptose <=> ADP-L-glycero-beta-D-manno-heptose (R05176, EC 5.1.3.20). Catalysed by ADP-L-glycero-D-manno-heptose 6-epimerase: WK25_04975.

Tyrosine degradation, tyrosine => homogentisate (module M00044, complete in this genome):
Step 1: L-Tyrosine <=> 3-(4-Hydroxyphenyl)pyruvate. L-Tyrosine + 2-Oxoglutarate <=> 3-(4-Hydroxyphenyl)pyruvate + L-Glutamate (R00734, EC 2.6.1.57, 2.6.1.9). Catalysed by histidinol-phosphate aminotransferase: WK25_00575, WK25_13530; aromatic-amino-acid transaminase: WK25_10495, WK25_10755, WK25_24090.
Step 2: 3-(4-Hydroxyphenyl)pyruvate <=> Homogentisate. 3-(4-Hydroxyphenyl)pyruvate + Oxygen <=> Homogentisate + CO2 (R02521, EC 1.13.11.27). Catalysed by 4-hydroxyphenylpyruvate dioxygenase: WK25_01135, WK25_24295.
Step 3: Homogentisate <=> 4-Maleylacetoacetate. Homogentisate + Oxygen <=> 4-Maleylacetoacetate (R02519, EC 1.13.11.5). Catalysed by homogentisate 1,2-dioxygenase: WK25_03810.
Step 4: 4-Maleylacetoacetate <=> 4-Fumarylacetoacetate (R03181, EC 5.2.1.2). Catalysed by maleylacetoacetate isomerase: WK25_13555.
Step 5: 4-Fumarylacetoacetate <=> Acetoacetate + Fumarate. Acetoacetate + Fumarate <=> 4-Fumarylacetoacetate + H2O (R01364, EC 3.7.1.2). Catalysed by fumarylacetoacetase: WK25_03815; fumarylacetoacetate (FAA) hydrolase: WK25_14090.

Histidine degradation, histidine => N-formiminoglutamate => glutamate (module M00045, complete in this genome):
Step 1: L-Histidine <=> Urocanate. L-Histidine <=> Urocanate + Ammonia (R01168, EC 4.3.1.3). Catalysed by histidine ammonia-lyase: WK25_10560, WK25_17235.
Step 2: Urocanate <=> 4-Imidazolone-5-propanoate. 4-Imidazolone-5-propanoate <=> Urocanate + H2O (R02914, EC 4.2.1.49). Catalysed by urocanate hydratase: WK25_10550.
Step 3: 4-Imidazolone-5-propanoate <=> N-Formimino-L-glutamate. 4-Imidazolone-5-propanoate + H2O <=> N-Formimino-L-glutamate (R02288, EC 3.5.2.7). Catalysed by imidazolonepropionase: WK25_10540.
Step 4: N-Formimino-L-glutamate <=> N-Formyl-L-glutamate. N-Formimino-L-glutamate + H2O <=> N-Formyl-L-glutamate + Ammonia (R02286, EC 3.5.3.13). Catalysed by formimidoylglutamate deiminase: WK25_10535.
Step 5: N-Formyl-L-glutamate <=> L-Glutamate. N-Formyl-L-glutamate + H2O <=> Formate + L-Glutamate (R00525, EC 3.5.1.68). Catalysed by N-formylglutamate deformylase: WK25_10530.

Pantothenate biosynthesis, valine/L-aspartate => pantothenate (module M00119, complete in this genome):
Step 1: L-Valine <=> 3-Methyl-2-oxobutanoic acid. Reaction R01214 (WK25_12760), as in step 5 of module M00019.
Step 2: 3-Methyl-2-oxobutanoic acid <=> 2-Dehydropantoate. 5,10-Methylenetetrahydrofolate + 3-Methyl-2-oxobutanoic acid + H2O <=> Tetrahydrofolate + 2-Dehydropantoate (R01226, EC 2.1.2.11). Catalysed by 3-methyl-2-oxobutanoate hydroxymethyltransferase: panB (WK25_03610).
Step 3: 2-Dehydropantoate <=> (R)-Pantoate. (R)-Pantoate + NADP+ <=> 2-Dehydropantoate + NADPH + H+ (R02472, EC 1.1.1.169). Catalysed by 2-dehydropantoate 2-reductase: WK25_09380, WK25_12525, WK25_17060, WK25_18790, WK25_26425, WK25_29490.
Step 4: New starting compound: L-Aspartate <=> beta-Alanine. L-Aspartate <=> beta-Alanine + CO2 (R00489, EC 4.1.1.11). Catalysed by aspartate 1-decarboxylase: WK25_11850.
Step 5: (R)-Pantoate + beta-Alanine <=> Pantothenate. ATP + (R)-Pantoate + beta-Alanine <=> AMP + Diphosphate + Pantothenate (R02473, EC 6.3.2.1). Catalysed by pantoate--beta-alanine ligase: WK25_11845.

Coenzyme A biosynthesis, pantothenate => CoA (module M00120, complete in this genome):
Step 1: Pantothenate <=> D-4'-Phosphopantothenate. ATP + Pantothenate <=> ADP + D-4'-Phosphopantothenate (R03018, EC 2.7.1.33). Catalysed by type III pantothenate kinase: WK25_14035.
Step 2: D-4'-Phosphopantothenate <=> (R)-4'-Phosphopantothenoyl-L-cysteine. CTP + D-4'-Phosphopantothenate + L-Cysteine <=> CMP + Diphosphate + (R)-4'-Phosphopantothenoyl-L-cysteine (R04231, EC 6.3.2.5). Catalysed by phosphopantothenoylcysteine decarboxylase / phosphopantothenate---cysteine ligase: WK25_12195.
Step 3: (R)-4'-Phosphopantothenoyl-L-cysteine <=> Pantetheine 4'-phosphate. (R)-4'-Phosphopantothenoyl-L-cysteine <=> Pantetheine 4'-phosphate + CO2 (R03269, EC 4.1.1.36). Catalysed by phosphopantothenoylcysteine decarboxylase / phosphopantothenate---cysteine ligase: WK25_12195.
Step 4: Pantetheine 4'-phosphate <=> Dephospho-CoA. ATP + Pantetheine 4'-phosphate <=> Diphosphate + Dephospho-CoA (R03035, EC 2.7.7.3). Catalysed by pantetheine-phosphate adenylyltransferase: WK25_13540.
Step 5: Dephospho-CoA <=> CoA. ATP + Dephospho-CoA <=> ADP + CoA (R00130, EC 2.7.1.24). Catalysed by dephospho-CoA kinase: WK25_02760.

Biotin biosynthesis, pimeloyl-ACP/CoA => biotin (module M00123, complete in this genome):
Step 1: Pimeloyl-[acyl-carrier protein] <=> 8-Amino-7-oxononanoate. Pimeloyl-[acyl-carrier protein] + L-Alanine <=> 8-Amino-7-oxononanoate + Acyl-carrier protein + CO2 (R10124, EC 2.3.1.47). Catalysed by 8-amino-7-oxononanoate synthase: WK25_14190.
Step 2: New starting compound: Pimeloyl-CoA <=> 8-Amino-7-oxononanoate. Pimeloyl-CoA + L-Alanine <=> 8-Amino-7-oxononanoate + CoA + CO2 (R03210, EC 2.3.1.47). Catalysed by 8-amino-7-oxononanoate synthase: WK25_14190.
Step 3: 8-Amino-7-oxononanoate <=> 7,8-Diaminononanoate. S-Adenosyl-L-methionine + 8-Amino-7-oxononanoate <=> S-Adenosyl-4-methylthio-2-oxobutanoate + 7,8-Diaminononanoate (R03231, EC 2.6.1.62). Catalysed by adenosylmethionine---8-amino-7-oxononanoate aminotransferase: WK25_14185.
Step 4: 7,8-Diaminononanoate <=> Dethiobiotin. ATP + 7,8-Diaminononanoate + CO2 <=> ADP + Orthophosphate + Dethiobiotin (R03182, EC 6.3.3.3). Catalysed by dethiobiotin synthetase: WK25_14195.
Step 5: Dethiobiotin <=> Biotin. Dethiobiotin + Sulfur donor + 2 S-Adenosyl-L-methionine + 2 e- + 2 H+ <=> Biotin + 2 L-Methionine + 2 5'-Deoxyadenosine (R01078, EC 2.8.1.6). Catalysed by biotin synthase: WK25_14200.

Homoprotocatechuate degradation, homoprotocatechuate => 2-oxohept-3-enedioate (module M00533, complete in this genome):
Step 1: 3,4-Dihydroxyphenylacetate <=> 2-Hydroxy-5-carboxymethylmuconate semialdehyde. 3,4-Dihydroxyphenylacetate + Oxygen <=> 2-Hydroxy-5-carboxymethylmuconate semialdehyde (R03303, EC 1.13.11.15). Catalysed by 3,4-dihydroxyphenylacetate 2,3-dioxygenase: WK25_23655.
